# Cardiolipin Biosynthesis CL(i-12:0/i-17:0/a-25:0/a-21:0) (SMP0052772, PW053680)

Organism: Homo sapiens
Category: Disease

## Description
Cardiolipin (CL) is an important component of the inner mitochondrial membrane where it constitutes about 20% of the total lipid composition. It is essential for the optimal function of numerous enzymes that are involved in mitochondrial energy metabolism. (Wikipedia) Cardiolipin biosynthesis occurs mainly in the mitochondria, but there also exists an alternative synthesis route for CDP-diacylglycerol that takes place in the endoplasmic reticulum. This second route may supplement this pathway. All membrane-localized enzymes are coloured dark green in the image. First, dihydroxyacetone phosphate (or glycerone phosphate) from glycolysis is used by the cytosolic enzyme glycerol-3-phosphate dehydrogenase [NAD(+)] to synthesize sn-glycerol 3-phosphate. Second, the mitochondrial outer membrane enzyme glycerol-3-phosphate acyltransferase esterifies an acyl-group to the sn-1 position of sn-glycerol 3-phosphate to form 1-acyl-sn-glycerol 3-phosphate (lysophosphatidic acid or LPA). Third, the enzyme 1-acyl-sn-glycerol-3-phosphate acyltransferase converts LPA into phosphatidic acid (PA or 1,2-diacyl-sn-glycerol 3-phosphate) by esterifying an acyl-group to the sn-2 position of the glycerol backbone. PA is then transferred to the inner mitochondrial membrane to continue cardiolipin synthesis. Fourth, magnesium-dependent phosphatidate cytidylyltransferase catalyzes the conversion of PA into CDP-diacylglycerol. Fifth, CDP-diacylglycerol--glycerol-3-phosphate 3-phosphatidyltransferase synthesizes phosphatidylglycerophosphate (PGP). Sixth, phosphatidylglycerophosphatase and protein-tyrosine phosphatase dephosphorylates PGP to form phosphatidylglycerol (PG). Last, cardiolipin synthase catalyzes the synthesis of cardiolipin by transferring a phosphatidyl group from a second CDP-diacylglycerol to PG. It requires a divalent metal cation cofactor. Newly synthesized cardiolipins undergo remodeling, a process carried out by the enzyme tafazzin. A mutated tafazzin gene disrupts this post-synthetic remodeling and causes Barth syndrome (BTHS), an X-linked human disease (PMID: 16973164). BTHS patients seem to lack acyl specificity and consequently, many potential cardiolipin species can exist (PMID: 16226238).

## Reactions and transport
1. NADH + Dihydroxyacetone phosphate + Hydrogen Ion => NAD + Glycerol 3-phosphate; catalysed by Glycerol-3-phosphate dehydrogenase [NAD(+)], cytoplasmic (GPD1)
2. Isododecanoyl-CoA + Glycerol 3-phosphate => Coenzyme A + LPA(i-12:0/0:0); catalysed by Glycerol-3-phosphate acyltransferase 1, mitochondrial (GPAM)
3. LPA(i-12:0/0:0) + Isoheptadecanoyl-CoA => Coenzyme A + PA(i-12:0/i-17:0); catalysed by 1-acyl-sn-glycerol-3-phosphate acyltransferase epsilon (AGPAT5)
4. Cytidine triphosphate + PA(i-12:0/i-17:0) => CDP-DG(i-12:0/i-17:0) + Pyrophosphate; catalysed by Phosphatidate cytidylyltransferase 2 (CDS2); EC 2.7.7.41
5. CDP-DG(i-12:0/i-17:0) + Glycerol 3-phosphate => Cytidine monophosphate + PGP(i-12:0/i-17:0); catalysed by CDP-diacylglycerol--glycerol-3-phosphate 3-phosphatidyltransferase, mitochondrial (PGS1); EC 2.7.8.5
6. PGP(i-12:0/i-17:0) + Water => PG(i-12:0/i-17:0) + Phosphate; catalysed by Phosphatidylglycerophosphatase and protein-tyrosine phosphatase 1 (PTPMT1)
7. PG(i-12:0/i-17:0) + CDP-DG(a-25:0/a-21:0) => Cytidine monophosphate + CL(i-12:0/i-17:0/a-25:0/a-21:0); catalysed by Cardiolipin synthase (CRLS1)

## Linked pathways
Glycolysis via Dihydroxyacetone phosphate

## Proteins
Phosphatidate cytidylyltransferase 2 (CDS2, O95674); Cardiolipin synthase (CRLS1, Q9UJA2); CDP-diacylglycerol--glycerol-3-phosphate 3-phosphatidyltransferase, mitochondrial (PGS1, Q32NB8); Glycerol-3-phosphate acyltransferase 1, mitochondrial (GPAM, Q9HCL2); Glycerol-3-phosphate dehydrogenase [NAD(+)], cytoplasmic (GPD1, P21695); Phosphatidylglycerophosphatase and protein-tyrosine phosphatase 1 (PTPMT1, Q8WUK0); 1-acyl-sn-glycerol-3-phosphate acyltransferase epsilon (AGPAT5, Q9NUQ2)

## Metabolites
CDP-DG(a-25:0/a-21:0); CDP-DG(i-12:0/i-17:0); CL(i-12:0/i-17:0/a-25:0/a-21:0); Coenzyme A; Cytidine monophosphate; Cytidine triphosphate; Dihydroxyacetone phosphate; Glycerol 3-phosphate; Hydrogen Ion; Isododecanoyl-CoA; Isoheptadecanoyl-CoA; LPA(i-12:0/0:0); NAD; NADH; PA(i-12:0/i-17:0); PG(i-12:0/i-17:0); PGP(i-12:0/i-17:0); Phosphate; Pyrophosphate; Water

## References
PMID 16678169, PMID 21173190, PMID 22409430, PMID 18238778, PMID 16460752, PMID 24549054, PMID 7772607, PMID 14702039, PMID 17974005